Cardiolipin Biosynthesis CL(20:3(11Z,14Z,17Z)/22:6(4Z,7Z,10Z,13Z,16Z,19Z)/20:5(5Z,8Z,11Z,14Z,17Z)/16:0) (SMP0343606)

Organism: Mus musculus
Category: Metabolite Pathway / Metabolic

Description:
Cardiolipin (CL) is an important component of the inner mitochondrial membrane where it constitutes about 20% of the total lipid composition. It is essential for the optimal function of numerous enzymes that are involved in mitochondrial energy metabolism (Wikipedia). Cardiolipin biosynthesis occurs mainly in the mitochondria, but there also exists an alternative synthesis route for CDP-diacylglycerol that takes place in the endoplasmic reticulum. This second route may supplement this pathway. All membrane-localized enzymes are coloured dark green in the image. First, dihydroxyacetone phosphate (or glycerone phosphate) from glycolysis is used by the cytosolic enzyme glycerol-3-phosphate dehydrogenase [NAD(+)] to synthesize sn-glycerol 3-phosphate. Second, the mitochondrial outer membrane enzyme glycerol-3-phosphate acyltransferase esterifies an acyl-group to the sn-1 position of sn-glycerol 3-phosphate to form 1-acyl-sn-glycerol 3-phosphate (lysophosphatidic acid or LPA). Third, the enzyme 1-acyl-sn-glycerol-3-phosphate acyltransferase converts LPA into phosphatidic acid (PA or 1,2-diacyl-sn-glycerol 3-phosphate) by esterifying an acyl-group to the sn-2 position of the glycerol backbone. PA is then transferred to the inner mitochondrial membrane to continue cardiolipin synthesis. Fourth, magnesium-dependent phosphatidate cytidylyltransferase catalyzes the conversion of PA into CDP-diacylglycerol. Fifth, CDP-diacylglycerol--glycerol-3-phosphate 3-phosphatidyltransferase synthesizes phosphatidylglycerophosphate (PGP). Sixth, phosphatidylglycerophosphatase and protein-tyrosine phosphatase dephosphorylates PGP to form phosphatidylglycerol (PG). Last, cardiolipin synthase catalyzes the synthesis of cardiolipin by transferring a phosphatidyl group from a second CDP-diacylglycerol to PG. It requires a divalent metal cation cofactor.

Reactions among these elements:
1. Dihydroxyacetone phosphate + NADH => Glycerol 3-phosphate + NAD; catalyst: Glycerol-3-phosphate dehydrogenase [NAD(+)], cytoplasmic (Gpd1)

Proteins:
Glycerol-3-phosphate dehydrogenase [NAD(+)], cytoplasmic (Gpd1, P13707); Glycerol-3-phosphate dehydrogenase [NAD(+)], cytoplasmic (Gpd1, Q5DTS5); 1-Acyl-sn-glycerol-3-phosphate acyltransferase epsilon (Agpat5, Q9D1E8); 1-acyl-sn-glycerol-3-phosphate acyltransferase epsilon (Agpat5, Q8CGN6); Phosphatidate cytidylyltransferase 2 (Cds2, Q99L43); Phosphatidate cytidylyltransferase 2 (Cds2, Q6NSU1); CDP-diacylglycerol--glycerol-3-phosphate 3-phosphatidyltransferase, mitochondrial (Pgs1, Q8BHF7); CDP-diacylglycerol--glycerol-3-phosphate 3-phosphatidyltransferase, mitochondrial (Pgs1, Q8R4R7); Phosphatidylglycerophosphatase and protein-tyrosine phosphatase 1 (Ptpmt1, Q66GT5); Phosphatidylglycerophosphatase and protein-tyrosine phosphatase 1 (Ptpmt1, Q9D622); Glycerol-3-phosphate acyltransferase; Cardiolipin synthase

Genes in the diagram:
Gpam, Crls1

Metabolites:
Coenzyme A; Cytidine monophosphate; Cytidine triphosphate; Dihydroxyacetone phosphate; Docosahexaenoyl-CoA; Eicosatrienoyl-CoA; Glycerol 3-phosphate; Hydrogen Ion; NAD; NADH; PG(16:0/16:0); Phosphate; Pyrophosphate; Water

References:
PMID 3027100, PMID 3755721, PMID 3015943, PMID 1721057, PMID 16682971, PMID 16141072